AGORA2 Mycoplasma pneumoniae M129: genome-scale metabolic model of Mycoplasma pneumoniae M129 (version 2.01)
AGORA2 reconstructs the metabolism of human-associated microbes: drafts from KBase/ModelSEED refined with the DEMETER pipeline (Heinken et al. 2023, PMID 36658342).

The model has 638 reactions, 630 metabolites and 288 genes. Metabolites by compartment: cytoplasm 507, extracellular 123.
Reactions are grouped by the subsystem they have in other AGORA2 strains.

Subsystems (reactions, genes):
- Exchange/demand reaction: 129, 115
- Transport, extracellular: 120, 15
- Glycerophospholipid metabolism: 83, 20
- Fatty acid synthesis: 50, 0
- Nucleotide interconversion: 41, 27
- Glycolysis/gluconeogenesis: 19, 19
- Peptide metabolism: 18, 4
- NAD metabolism: 11, 11
- Folate metabolism: 10, 10
- Pentose phosphate pathway: 9, 10
- Fructose and mannose metabolism: 9, 11
- CoA synthesis: 8, 3
- Pyruvate metabolism: 8, 11
- Valine, leucine, and isoleucine metabolism: 7, 2
- Purine catabolism: 7, 5
- Respiration: 6, 9
- Pyrimidine catabolism: 6, 5
- Vitamin B12 metabolism: 5, 0
- Methionine and cysteine metabolism: 5, 4
- Miscellaneous: 5, 3
- Pyrimidine synthesis: 5, 6
- Pentose and glucuronate interconversions: 5, 8
- Propanoate metabolism: 4, 6
- Arginine and proline metabolism: 4, 6
- Nucleotide salvage pathway: 4, 6
- Cell wall biosynthesis: 4, 5
- Thiamine metabolism: 4, 2
- Fatty acid oxidation: 3, 2
- Vitamin B2 metabolism: 3, 2
- Aminosugar metabolism: 3, 4
- Sulfur metabolism: 3, 4
- Glutathione metabolism: 2, 4
- Flavonoid, isoflavonoid, and polyphenol metabolism: 2, 2
- Beta-alanine metabolism: 2, 3
- Atrazine degradation: 2, 2
- Transport: 2, 0
- Xenobiotics metabolism: 2, 2
- Starch and sucrose metabolism: 2, 2
- Urea cycle: 2, 1
- Galactose metabolism: 2, 4
- Glycine, serine, alanine, and threonine metabolism: 2, 1
- Vitamin A metabolism: 2, 2
- Reactions with no subsystem: 2, 0
- Others: 2, 3
- Ubiquinone and other terpenoid-quinone biosynthesis: 1, 0
- Alanine and aspartate metabolism: 1, 0
- Drug metabolism: 1, 1
- Glutamate metabolism: 1, 2
- tRNA Charging: 1, 1
- Lipopolysaccharide biosynthesis: 1, 2
- Terpenoid backbone biosynthesis: 1, 1
- Histone phosphorylation: 1, 2
- Vitamin B6 metabolism: 1, 0
- CoA catabolism: 1, 0
- Oxidative phosphorylation: 1, 2
- Nucleotide sugar metabolism: 1, 3
- Lipoate metabolism: 1, 1
- ROS detoxification: 1, 2